Glycine, serine and threonine metabolism in an organism or community that the file does not name
Subsystem of SRR9206025.asm1 (Gibbons-Lab/2021_microbiome_course_data), a genome-scale metabolic model of an organism or community that the file does not name. It holds 7 reactions and 9 genes.
The model file names no subsystems; reactions are grouped by the subsystem or pathway that their identifiers have in BiGG, VMH, KEGG or MetaCyc, so a group may be only a fragment of its pathway.

reaction | equation | compartment | EC | gene rule | PMID
CHOLD3 | Choline + Nicotinamide adenine dinucleotide phosphate => Betaine aldehyde + H+ + Nicotinamide adenine dinucleotide phosphate - reduced | cytosol | - | k141_85_10 | -
BEF | Betaine aldehyde + Flavin adenine dinucleotide oxidized + H2O => Flavin adenine dinucleotide reduced + Glycine betaine + H+ | cytosol | - | - | -
GCCa: Glycine-cleavage complex | Glycine + H+ + Lipoylprotein S2X => S Aminomethyldihydrolipoylprotein CH6NS2X + CO2 | cytosol | 1.4.4.2 | k141_109_70 or (k141_109_70 and k141_58_133) or (k141_109_70 and k141_47_86 and k141_61_104) | -
OBDHc: 2-Oxobutanoate dehydrogenase, cytosolic | 2-Oxobutanoate + Coenzyme A + Nicotinamide adenine dinucleotide => CO2 + Nicotinamide adenine dinucleotide - reduced + Propanoyl-CoA | cytosol | - | (k141_126_138 and k141_47_86) or (k141_126_138 and k141_77_39) | -
SERDA | L-Serine => 2-aminoprop-2-enoate + H2O + H+ | cytosol | - | k141_115_73 | -
APDH | 2-aminoprop-2-enoate + H2O + H+ => Ammonium + Pyruvate | cytosol | - | - | -
SERR: Serine racemase | L-Serine <=> D-Serine | cytosol | 5.1.1.10, 5.1.1.18 | k141_116_148 | -